One subsystem of Pseudogracilibacillus_sp_MAG_01_testmultiplegenomes (TheMEMOLab/SalmonMicrobialGenomeAtlas_SMGA), a genome-scale metabolic model of an organism or community that the file does not name: 19 reactions and 14 genes.

- chorismate + L-glutamine => 4-amino-4-deoxychorismate + L-glutamate in the cytosol. 4-amino-4-deoxychorismate synthase (EC 2.6.1.85), encoded by Pseudogracilibacillus_sp._MAG_01__testmultiplegenomes.RAST.CDS.660.
- 4-amino-4-deoxychorismate => 4-Aminobenzoate + proton + Pyruvate in the cytosol. 4-aminobenzoate synthase (EC 4.1.3.38), encoded by Pseudogracilibacillus_sp._MAG_01__testmultiplegenomes.RAST.CDS.660.
- 2-Amino-4-hydroxy-6-hydroxymethyl-7,8-dihydropteridine + 4-Aminobenzoate => Dihydropteroate + Water in the cytosol. dihydropteroate synthase, encoded by Pseudogracilibacillus_sp._MAG_01__testmultiplegenomes.RAST.CDS.1619 or Pseudogracilibacillus_sp._MAG_01__testmultiplegenomes.RAST.CDS.1621.
- ATP + Dihydropteroate + L-glutamate => ADP + 7,8-Dihydrofolate + proton + hydrogenphosphate in the cytosol. dihydrofolate synthase (EC 6.3.2.12, 6.3.2.17), encoded by Pseudogracilibacillus_sp._MAG_01__testmultiplegenomes.RAST.CDS.855 and Pseudogracilibacillus_sp._MAG_01__testmultiplegenomes.RAST.CDS.855.
- 7,8-Dihydrofolate + Nicotinamide adenine dinucleotide phosphate <=> Folate + Nicotinamide adenine dinucleotide phosphate - reduced in the cytosol. dihydrofolate reductase, encoded by Pseudogracilibacillus_sp._MAG_01__testmultiplegenomes.RAST.CDS.939.
- 7,8-Dihydrofolate + proton + Nicotinamide adenine dinucleotide phosphate - reduced <=> Nicotinamide adenine dinucleotide phosphate + 5,6,7,8-Tetrahydrofolate in the cytosol. Dihydrofolate Reductase (EC 1.5.1.3), encoded by Pseudogracilibacillus_sp._MAG_01__testmultiplegenomes.RAST.CDS.939.
- 2-Amino-4-hydroxy-6-hydroxymethyl-7,8-dihydropteridine diphosphate + 4-Aminobenzoate => Dihydropteroate + Diphosphate in the cytosol. dihydropteroate synthase (EC 2.5.1.15), encoded by Pseudogracilibacillus_sp._MAG_01__testmultiplegenomes.RAST.CDS.1619 or Pseudogracilibacillus_sp._MAG_01__testmultiplegenomes.RAST.CDS.1621.
- 10-Formyltetrahydrofolate + ATP + 4 L-glutamate => 10-formyltetrahydrofolate-[Glu](5) + ADP + 3 Water + proton + hydrogenphosphate in the cytosol. Folylpolyglutamate Synthetase (10Fthf), encoded by Pseudogracilibacillus_sp._MAG_01__testmultiplegenomes.RAST.CDS.855 and Pseudogracilibacillus_sp._MAG_01__testmultiplegenomes.RAST.CDS.855.
- Dihydroneopterin => 2-Amino-4-hydroxy-6-hydroxymethyl-7,8-dihydropteridine + glycolaldehyde in the cytosol. dihydroneopterin aldolase, encoded by Pseudogracilibacillus_sp._MAG_01__testmultiplegenomes.RAST.CDS.1620.
- 2-Amino-4-hydroxy-6-hydroxymethyl-7,8-dihydropteridine + ATP => 2-Amino-4-hydroxy-6-hydroxymethyl-7,8-dihydropteridine diphosphate + AMP + proton in the cytosol. 2-amino-4-hydroxy-6-hydroxymethyldihydropteridine diphosphokinase, encoded by Pseudogracilibacillus_sp._MAG_01__testmultiplegenomes.RAST.CDS.1621.
- 5-formyltetrahydrofolate(2-) + proton <=> Water + 5,10-Methenyltetrahydrofolate in the cytosol. aminomethyltransferase, encoded by Pseudogracilibacillus_sp._MAG_01__testmultiplegenomes.RAST.CDS.1300.
- Water + 5,10-Methenyltetrahydrofolate <=> 10-Formyltetrahydrofolate + proton in the cytosol. Methenyltetrahydrofolate Cyclohydrolase (EC 1.5.1.15, 3.5.4.9), encoded by Pseudogracilibacillus_sp._MAG_01__testmultiplegenomes.RAST.CDS.784.
- 10-Formyltetrahydrofolate + Water => Formate + proton + 5,6,7,8-Tetrahydrofolate in the cytosol. formyltetrahydrofolate deformylase (EC 3.5.1.10), encoded by Pseudogracilibacillus_sp._MAG_01__testmultiplegenomes.RAST.CDS.1228.
- 5,10-Methylenetetrahydrofolate + Nicotinamide adenine dinucleotide phosphate <=> 5,10-Methenyltetrahydrofolate + Nicotinamide adenine dinucleotide phosphate - reduced in the cytosol. Methylenetetrahydrofolate Dehydrogenase (NADP) (EC 1.5.1.5), encoded by Pseudogracilibacillus_sp._MAG_01__testmultiplegenomes.RAST.CDS.784.
- 5-Methyltetrahydrofolate + Nicotinamide adenine dinucleotide phosphate <=> 2 proton + 5,10-Methylenetetrahydrofolate + Nicotinamide adenine dinucleotide phosphate - reduced in the cytosol. methylenetetrahydrofolate reductase NADPH2, encoded by Pseudogracilibacillus_sp._MAG_01__testmultiplegenomes.RAST.CDS.1506.
- GTP + Water => Formamidopyrimidine nucleoside triphosphate in the cytosol. GTP 7, 8-8, 9-Dihydrolase (EC 3.5.4.16), encoded by Pseudogracilibacillus_sp._MAG_01__testmultiplegenomes.RAST.CDS.1390 or Pseudogracilibacillus_sp._MAG_01__testmultiplegenomes.RAST.CDS.1389.
- Formamidopyrimidine nucleoside triphosphate + Water => 2,5-Diaminopyrimidine nucleoside triphosphate + Formate + proton in the cytosol. Formamidopyrimidine Nucleoside Triphosphate 7, 8-8, 9-Dihydrolase (EC 3.5.4.16), encoded by Pseudogracilibacillus_sp._MAG_01__testmultiplegenomes.RAST.CDS.1390 or Pseudogracilibacillus_sp._MAG_01__testmultiplegenomes.RAST.CDS.1389.
- 2,5-Diaminopyrimidine nucleoside triphosphate => 2,5-Diamino-6-(5-triphosphoryl-3,4-trihydroxy-2-oxopentyl)- amino-4-oxopyrimidine in the cytosol. GTP 7, 8-8, 9-Dihydrolase (EC 3.5.4.16), encoded by (Pseudogracilibacillus_sp._MAG_01__testmultiplegenomes.RAST.CDS.1389 or Pseudogracilibacillus_sp._MAG_01__testmultiplegenomes.RAST.CDS.1390) or Pseudogracilibacillus_sp._MAG_01__testmultiplegenomes.RAST.CDS.203.
- 7,8-dihydroneopterin 3-triphosphate(4-) + Water => 2,5-Diamino-6-(5-triphosphoryl-3,4-trihydroxy-2-oxopentyl)- amino-4-oxopyrimidine in the cytosol. 2-Amino-4-Hydroxy-6- (Erythro-1, 2, 3-Trihydroxypropyl) Dihydropteridine Triphosphate 7, 8-8, 9-Dihydrolase (EC 3.5.4.16), encoded by Pseudogracilibacillus_sp._MAG_01__testmultiplegenomes.RAST.CDS.69 or (Pseudogracilibacillus_sp._MAG_01__testmultiplegenomes.RAST.CDS.1390 or Pseudogracilibacillus_sp._MAG_01__testmultiplegenomes.RAST.CDS.1389).

Genes: Pseudogracilibacillus_sp._MAG_01__testmultiplegenomes.RAST.CDS.660, Pseudogracilibacillus_sp._MAG_01__testmultiplegenomes.RAST.CDS.939, Pseudogracilibacillus_sp._MAG_01__testmultiplegenomes.RAST.CDS.855, Pseudogracilibacillus_sp._MAG_01__testmultiplegenomes.RAST.CDS.1620, Pseudogracilibacillus_sp._MAG_01__testmultiplegenomes.RAST.CDS.1619, Pseudogracilibacillus_sp._MAG_01__testmultiplegenomes.RAST.CDS.1621, Pseudogracilibacillus_sp._MAG_01__testmultiplegenomes.RAST.CDS.1300, Pseudogracilibacillus_sp._MAG_01__testmultiplegenomes.RAST.CDS.1228, Pseudogracilibacillus_sp._MAG_01__testmultiplegenomes.RAST.CDS.1506, Pseudogracilibacillus_sp._MAG_01__testmultiplegenomes.RAST.CDS.784, Pseudogracilibacillus_sp._MAG_01__testmultiplegenomes.RAST.CDS.1390, Pseudogracilibacillus_sp._MAG_01__testmultiplegenomes.RAST.CDS.1389, Pseudogracilibacillus_sp._MAG_01__testmultiplegenomes.RAST.CDS.69, Pseudogracilibacillus_sp._MAG_01__testmultiplegenomes.RAST.CDS.203

Subsystem: Folate metabolism